# Metabolic pathways - Thermogutta terrifontis (part 2 of 6)
KEGG pathway ttf01100
Organism: Thermogutta terrifontis (Prokaryotes > Bacteria > Planctomycetota > Thermogutta)
The steps and any description are KEGG's general ones. This genome's genes are matched to them by orthology.

Guanine ribonucleotide biosynthesis, IMP => GDP,GTP (module M00050, complete in this genome)
2) Xanthosine 5'-phosphate <=> GMP. ATP + Xanthosine 5'-phosphate + Ammonia <=> AMP + Diphosphate + GMP (R01230, EC 6.3.5.2). Catalysed by GMP synthase (glutamine-hydrolysing): THTE_1984. Alternatively: ATP + Xanthosine 5'-phosphate + L-Glutamine + H2O <=> AMP + Diphosphate + GMP + L-Glutamate (R01231, EC 6.3.5.2). Catalysed by GMP synthase (glutamine-hydrolysing): THTE_1984.
3) GMP <=> GDP. ATP + GMP <=> ADP + GDP (R00332, EC 2.7.4.8). Catalysed by guanylate kinase: THTE_0049.
4) GDP <=> GTP. ATP + GDP <=> ADP + GTP (R00330, EC 2.7.4.6). Catalysed by nucleoside-diphosphate kinase: THTE_0664.

Pyrimidine ribonucleotide biosynthesis, UMP => UDP/UTP,CDP/CTP (module M00052, complete in this genome)
1) UMP <=> UDP. ATP + UMP <=> ADP + UDP (R00158, EC 2.7.4.22). Catalysed by uridylate kinase: THTE_0129.
2) UDP <=> UTP. ATP + UDP <=> ADP + UTP (R00156, EC 2.7.4.6). Catalysed by nucleoside-diphosphate kinase: THTE_0664.
3) UTP <=> CTP. ATP + UTP + Ammonia <=> ADP + Orthophosphate + CTP (R00571, EC 6.3.4.2). Catalysed by CTP synthase: THTE_3050. Alternatively: ATP + UTP + L-Glutamine + H2O <=> ADP + Orthophosphate + CTP + L-Glutamate (R00573, EC 6.3.4.2). Catalysed by CTP synthase: THTE_3050.
4) CTP <=> CDP. ATP + CDP <=> ADP + CTP (R00570, EC 2.7.4.6). Catalysed by nucleoside-diphosphate kinase: THTE_0664.

Pentose phosphate pathway, oxidative phase, glucose-6P => ribulose-5P (module M00006, complete in this genome)
1) beta-D-Glucose 6-phosphate <=> D-Glucono-1,5-lactone 6-phosphate. beta-D-Glucose 6-phosphate + NADP+ <=> D-Glucono-1,5-lactone 6-phosphate + NADPH + H+ (R02736, EC 1.1.1.363, 1.1.1.49). Catalysed by glucose-6-phosphate 1-dehydrogenase: THTE_1713. Alternatively: beta-D-Glucose 6-phosphate + NAD+ <=> D-Glucono-1,5-lactone 6-phosphate + NADH + H+ (R10907, EC 1.1.1.363). Catalysed by glucose-6-phosphate 1-dehydrogenase: THTE_1713.
2) D-Glucono-1,5-lactone 6-phosphate <=> 6-Phospho-D-gluconate. D-Glucono-1,5-lactone 6-phosphate + H2O <=> 6-Phospho-D-gluconate (R02035, EC 3.1.1.31). Catalysed by 6-phosphogluconolactonase: THTE_4372.
3) 6-Phospho-D-gluconate <=> D-Ribulose 5-phosphate. 6-Phospho-D-gluconate + NADP+ <=> D-Ribulose 5-phosphate + CO2 + NADPH + H+ (R01528, EC 1.1.1.44). Catalysed by 6-phosphogluconate dehydrogenase: THTE_2631. Alternatively: 6-Phospho-D-gluconate + NAD+ <=> D-Ribulose 5-phosphate + CO2 + NADH + H+ (R10221, EC 1.1.1.343). Catalysed by 6-phosphogluconate dehydrogenase: THTE_2631.

NAD biosynthesis, aspartate => quinolinate => NAD (module M00115, complete in this genome)
1) L-Aspartate <=> Iminoaspartate. L-Aspartate + Oxygen <=> Iminoaspartate + Hydrogen peroxide (R00481, EC 1.4.3.16). Catalysed by L-aspartate oxidase: THTE_3287.
2) Iminoaspartate <=> Quinolinate. Quinolinate + 2 H2O + Orthophosphate <=> Iminoaspartate + Glycerone phosphate (R04292, EC 2.5.1.72). Catalysed by quinolinate synthase: THTE_0788.
3) Quinolinate <=> Nicotinate D-ribonucleotide. Nicotinate D-ribonucleotide + Diphosphate + CO2 <=> Quinolinate + 5-Phospho-alpha-D-ribose 1-diphosphate (R03348, EC 2.4.2.19). Catalysed by nicotinate-nucleotide pyrophosphorylase (carboxylating): THTE_2309.
4) Nicotinate D-ribonucleotide <=> Deamino-NAD+. ATP + Nicotinate D-ribonucleotide <=> Diphosphate + Deamino-NAD+ (R03005, EC 2.7.7.18). Catalysed by nicotinate-nucleotide adenylyltransferase: THTE_1276.
5) Deamino-NAD+ <=> NAD+. ATP + Deamino-NAD+ + L-Glutamine + H2O <=> AMP + Diphosphate + NAD+ + L-Glutamate (R00257, EC 6.3.5.1). Catalysed by NAD+ synthase (glutamine-hydrolysing): THTE_1707.

Coenzyme A biosynthesis, pantothenate => CoA (module M00120, complete in this genome)
1) Pantothenate <=> D-4'-Phosphopantothenate. ATP + Pantothenate <=> ADP + D-4'-Phosphopantothenate (R03018, EC 2.7.1.33). Catalysed by type III pantothenate kinase: THTE_3604.
2) D-4'-Phosphopantothenate <=> (R)-4'-Phosphopantothenoyl-L-cysteine. CTP + D-4'-Phosphopantothenate + L-Cysteine <=> CMP + Diphosphate + (R)-4'-Phosphopantothenoyl-L-cysteine (R04231, EC 6.3.2.5). Catalysed by phosphopantothenoylcysteine decarboxylase / phosphopantothenate---cysteine ligase: THTE_2192.
3) (R)-4'-Phosphopantothenoyl-L-cysteine <=> Pantetheine 4'-phosphate. (R)-4'-Phosphopantothenoyl-L-cysteine <=> Pantetheine 4'-phosphate + CO2 (R03269, EC 4.1.1.36). Catalysed by phosphopantothenoylcysteine decarboxylase / phosphopantothenate---cysteine ligase: THTE_2192.
4) Pantetheine 4'-phosphate <=> Dephospho-CoA. ATP + Pantetheine 4'-phosphate <=> Diphosphate + Dephospho-CoA (R03035, EC 2.7.7.3). Catalysed by pantetheine-phosphate adenylyltransferase: THTE_3600.
5) Dephospho-CoA <=> CoA. ATP + Dephospho-CoA <=> ADP + CoA (R00130, EC 2.7.1.24). Catalysed by dephospho-CoA kinase: THTE_1701.

Biotin biosynthesis, pimeloyl-ACP/CoA => biotin (module M00123, complete in this genome)
1) Pimeloyl-[acyl-carrier protein] <=> 8-Amino-7-oxononanoate. Pimeloyl-[acyl-carrier protein] + L-Alanine <=> 8-Amino-7-oxononanoate + Acyl-carrier protein + CO2 (R10124, EC 2.3.1.47). Catalysed by 8-amino-7-oxononanoate synthase: THTE_2608.
2) New starting compound: Pimeloyl-CoA <=> 8-Amino-7-oxononanoate. Pimeloyl-CoA + L-Alanine <=> 8-Amino-7-oxononanoate + CoA + CO2 (R03210, EC 2.3.1.47). Catalysed by 8-amino-7-oxononanoate synthase: THTE_2608.
3) 8-Amino-7-oxononanoate <=> 7,8-Diaminononanoate. S-Adenosyl-L-methionine + 8-Amino-7-oxononanoate <=> S-Adenosyl-4-methylthio-2-oxobutanoate + 7,8-Diaminononanoate (R03231, EC 2.6.1.62). Catalysed by adenosylmethionine---8-amino-7-oxononanoate aminotransferase: THTE_3277.
4) 7,8-Diaminononanoate <=> Dethiobiotin. ATP + 7,8-Diaminononanoate + CO2 <=> ADP + Orthophosphate + Dethiobiotin (R03182, EC 6.3.3.3). Catalysed by dethiobiotin synthetase: THTE_0950.
5) Dethiobiotin <=> Biotin. Dethiobiotin + Sulfur donor + 2 S-Adenosyl-L-methionine + 2 e- + 2 H+ <=> Biotin + 2 L-Methionine + 2 5'-Deoxyadenosine (R01078, EC 2.8.1.6). Catalysed by biotin synthase: THTE_0219, THTE_2514.

Adenine ribonucleotide biosynthesis, IMP => ADP,ATP (module M00049, complete in this genome)
1) IMP <=> N6-(1,2-Dicarboxyethyl)-AMP. GTP + IMP + L-Aspartate <=> GDP + Orthophosphate + N6-(1,2-Dicarboxyethyl)-AMP (R01135, EC 6.3.4.4). Catalysed by adenylosuccinate synthase: THTE_1879.
2) N6-(1,2-Dicarboxyethyl)-AMP <=> AMP. N6-(1,2-Dicarboxyethyl)-AMP <=> Fumarate + AMP (R01083, EC 4.3.2.2). Catalysed by adenylosuccinate lyase: THTE_1692.
3) AMP <=> ADP. ATP + AMP <=> 2 ADP (R00127, EC 2.7.4.3). Catalysed by adenylate kinase: THTE_1407.
4) ADP <=> ATP. ATP + NDP <=> ADP + Nucleoside triphosphate (R00331, EC 2.7.4.6). Catalysed by nucleoside-diphosphate kinase: THTE_0664.

CMP-KDO biosynthesis, ribulose-5P => CMP-KDO (module M00063, complete in this genome)
1) D-Ribulose 5-phosphate <=> D-Arabinose 5-phosphate. D-Arabinose 5-phosphate <=> D-Ribulose 5-phosphate (R01530, EC 5.3.1.13). Catalysed by arabinose-5-phosphate isomerase: THTE_1712.
2) D-Arabinose 5-phosphate <=> 3-Deoxy-D-manno-octulosonate 8-phosphate. 3-Deoxy-D-manno-octulosonate 8-phosphate + Orthophosphate <=> Phosphoenolpyruvate + D-Arabinose 5-phosphate + H2O (R03254, EC 2.5.1.55). Catalysed by 2-dehydro-3-deoxyphosphooctonate aldolase (KDO 8-P synthase): THTE_1264.
3) 3-Deoxy-D-manno-octulosonate 8-phosphate <=> 3-Deoxy-D-manno-octulosonate. 3-Deoxy-D-manno-octulosonate 8-phosphate + H2O <=> 3-Deoxy-D-manno-octulosonate + Orthophosphate (R03350, EC 3.1.3.45). Catalysed by 3-deoxy-D-manno-octulosonate 8-phosphate phosphatase (KDO 8-P phosphatase): THTE_1711.
4) 3-Deoxy-D-manno-octulosonate <=> CMP-3-deoxy-D-manno-octulosonate. CTP + 3-Deoxy-D-manno-octulosonate <=> Diphosphate + CMP-3-deoxy-D-manno-octulosonate (R03351, EC 2.7.7.38). Catalysed by 3-deoxy-manno-octulosonate cytidylyltransferase (CMP-KDO synthetase): THTE_3048.

C1-unit interconversion, prokaryotes (module M00140, complete in this genome)
1) Tetrahydrofolate <=> 5,10-Methylenetetrahydrofolate. 5,10-Methylenetetrahydrofolate + Glycine + H2O <=> Tetrahydrofolate + L-Serine (R00945, EC 2.1.2.1). Catalysed by glycine hydroxymethyltransferase: THTE_3537, THTE_4411.
2) 5,10-Methylenetetrahydrofolate <=> 5,10-Methenyltetrahydrofolate. 5,10-Methylenetetrahydrofolate + NADP+ <=> 5,10-Methenyltetrahydrofolate + NADPH (R01220, EC 1.5.1.5). Catalysed by methylenetetrahydrofolate dehydrogenase (NADP+) / methenyltetrahydrofolate cyclohydrolase: THTE_1611.
3) 5,10-Methenyltetrahydrofolate <=> 10-Formyltetrahydrofolate. 5,10-Methenyltetrahydrofolate + H2O <=> 10-Formyltetrahydrofolate + H+ (R01655, EC 3.5.4.9). Catalysed by methylenetetrahydrofolate dehydrogenase (NADP+) / methenyltetrahydrofolate cyclohydrolase: THTE_1611.
4) 10-Formyltetrahydrofolate <=> Tetrahydrofolate. Tetrahydrofolate + Formate + ATP <=> ADP + Orthophosphate + 10-Formyltetrahydrofolate (R00943, EC 6.3.4.3). Catalysed by formate--tetrahydrofolate ligase: THTE_1797.

Assimilatory sulfate reduction, sulfate => H2S (module M00176, complete in this genome)
1) Sulfate <=> Adenylyl sulfate. ATP + Sulfate <=> Diphosphate + Adenylyl sulfate (R00529, EC 2.7.7.4). Catalysed by sulfate adenylyltransferase: THTE_0679.
2) Adenylyl sulfate <=> 3'-Phosphoadenylyl sulfate. ATP + Adenylyl sulfate <=> ADP + 3'-Phosphoadenylyl sulfate (R00509, EC 2.7.1.25). Catalysed by adenylylsulfate kinase: THTE_0082.
3) 3'-Phosphoadenylyl sulfate <=> Sulfite. Thioredoxin + 3'-Phosphoadenylyl sulfate <=> Thioredoxin disulfide + Sulfite + Adenosine 3',5'-bisphosphate (R02021, EC 1.8.4.8). Catalysed by phosphoadenosine phosphosulfate reductase: THTE_0633.
4) Sulfite <=> Hydrogen sulfide. Hydrogen sulfide + 6 Oxidized ferredoxin + 3 H2O <=> Sulfite + 6 Reduced ferredoxin + 6 H+ (R00859, EC 1.8.7.1). Catalysed by sulfite reductase (ferredoxin): THTE_1867.

Glycine cleavage system (module M00621, complete in this genome)
1) Glycine + Lipoylprotein <=> [Protein]-S8-aminomethyldihydrolipoyllysine + CO2 (R03425, EC 1.4.4.2). Catalysed by glycine cleavage system P protein (glycine dehydrogenase) subunit 1: THTE_3090; glycine cleavage system P protein (glycine dehydrogenase) subunit 2: THTE_3089.
2) [Protein]-S8-aminomethyldihydrolipoyllysine + Tetrahydrofolate <=> Dihydrolipoylprotein + 5,10-Methylenetetrahydrofolate + Ammonia (R04125, EC 2.1.2.10). Catalysed by glycine cleavage system T protein (aminomethyltransferase): THTE_3536.
3) Dihydrolipoylprotein <=> Lipoylprotein. Dihydrolipoylprotein + NAD+ <=> Lipoylprotein + NADH + H+ (R03815, EC 1.8.1.4). Catalysed by dihydrolipoyl dehydrogenase: THTE_2676.
4) From the substrate of step 2: Glycine + Tetrahydrofolate <=> Ammonia + 5,10-Methylenetetrahydrofolate. Glycine + Tetrahydrofolate + NAD+ <=> 5,10-Methylenetetrahydrofolate + Ammonia + CO2 + NADH + H+ (R01221, EC 1.4.1.27). Catalysed by glycine cleavage system P protein (glycine dehydrogenase) subunit 1: THTE_3090; glycine cleavage system P protein (glycine dehydrogenase) subunit 2: THTE_3089; dihydrolipoyl dehydrogenase: THTE_2676; glycine cleavage system T protein (aminomethyltransferase): THTE_3536; glycine cleavage system H protein: THTE_3091.

Galactose degradation, Leloir pathway, galactose => alpha-D-glucose-1P (module M00632, complete in this genome)
1) D-Galactose <=> alpha-D-Galactose (R10619, EC 5.1.3.3). Catalysed by aldose 1-epimerase: THTE_2275.
2) alpha-D-Galactose <=> alpha-D-Galactose 1-phosphate. ATP + alpha-D-Galactose <=> ADP + alpha-D-Galactose 1-phosphate (R01092, EC 2.7.1.6). Catalysed by galactokinase: THTE_0177.
3) alpha-D-Galactose 1-phosphate + UDP-glucose <=> UDP-alpha-D-galactose + D-Glucose 1-phosphate. UDP-glucose + alpha-D-Galactose 1-phosphate <=> D-Glucose 1-phosphate + UDP-alpha-D-galactose (R00955, EC 2.7.7.12). Catalysed by UDPglucose--hexose-1-phosphate uridylyltransferase: THTE_3784.
4) UDP-alpha-D-galactose <=> UDP-glucose. UDP-glucose <=> UDP-alpha-D-galactose (R00291, EC 5.1.3.2). Catalysed by UDP-glucose 4-epimerase: THTE_2863.

Leucine biosynthesis, 2-oxoisovalerate => 2-oxoisocaproate (module M00432, complete in this genome)
1) 3-Methyl-2-oxobutanoic acid + Acetyl-CoA <=> alpha-Isopropylmalate. alpha-Isopropylmalate + CoA <=> Acetyl-CoA + 3-Methyl-2-oxobutanoic acid + H2O (R01213, EC 2.3.3.13). Catalysed by 2-isopropylmalate synthase: THTE_3194, THTE_3421.
2) alpha-Isopropylmalate => (2R,3S)-3-Isopropylmalate. alpha-Isopropylmalate <=> 2-Isopropylmaleate + H2O (R03968, EC 4.2.1.33). Catalysed by 3-isopropylmalate/(R)-2-methylmalate dehydratase large subunit: THTE_2511; 3-isopropylmalate/(R)-2-methylmalate dehydratase small subunit: THTE_2510. Then: (2R,3S)-3-Isopropylmalate <=> 2-Isopropylmaleate + H2O (R04001, EC 4.2.1.33). Catalysed by 3-isopropylmalate/(R)-2-methylmalate dehydratase large subunit: THTE_2511; 3-isopropylmalate/(R)-2-methylmalate dehydratase small subunit: THTE_2510.
3) (2R,3S)-3-Isopropylmalate <=> 4-Methyl-2-oxopentanoate. (2R,3S)-3-Isopropylmalate + NAD+ <=> (2S)-2-Isopropyl-3-oxosuccinate + NADH + H+ (R04426, EC 1.1.1.85). Catalysed by 3-isopropylmalate dehydrogenase: THTE_4037. Then: 4-Methyl-2-oxopentanoate + CO2 <=> (2S)-2-Isopropyl-3-oxosuccinate (R01652). Non-enzymatic.

Fatty acid biosynthesis, initiation (module M00082, complete in this genome)
1) Acetyl-CoA <=> Malonyl-CoA. ATP + Acetyl-CoA + HCO3- <=> ADP + Orthophosphate + Malonyl-CoA (R00742, EC 6.4.1.2). Catalysed by acetyl-CoA carboxylase, biotin carboxylase subunit: THTE_1055; acetyl-CoA carboxylase carboxyl transferase subunit alpha: THTE_1836; acetyl-CoA carboxylase carboxyl transferase subunit beta: THTE_0088; acetyl-CoA carboxylase biotin carboxyl carrier protein: THTE_1054.
2) Malonyl-CoA <=> Malonyl-[acyl-carrier protein]. Malonyl-CoA + Acyl-carrier protein <=> CoA + Malonyl-[acyl-carrier protein] (R01626, EC 2.3.1.39). Catalysed by [acyl-carrier-protein] S-malonyltransferase: THTE_2591.
3) From the substrate of step 1: Acetyl-CoA <=> Acetyl-[acyl-carrier protein]. Reaction R01624. No gene is listed for this step.
4) Acetyl-[acyl-carrier protein] + Malonyl-[acyl-carrier protein] <=> Acetoacetyl-[acp]. Reaction R04355 (THTE_1349, THTE_2140, THTE_2403, THTE_2594, THTE_3527), as in step 1 of module M00083.
  Alternative to steps 3-4: Acetyl-CoA + Malonyl-[acyl-carrier protein] <=> Acetoacetyl-[acp]. Acetyl-CoA + Malonyl-[acyl-carrier protein] <=> Acetoacetyl-[acp] + CoA + CO2 (R10707, EC 2.3.1.180). Catalysed by 3-oxoacyl-[acyl-carrier-protein] synthase III: THTE_1741.

Pyruvate oxidation, pyruvate => acetyl-CoA (module M00307, complete in this genome)
1) Pyruvate + Thiamin diphosphate => 2-(alpha-Hydroxyethyl)thiamine diphosphate. Pyruvate + Thiamin diphosphate <=> 2-(alpha-Hydroxyethyl)thiamine diphosphate + CO2 (R00014, EC 1.2.4.1, 2.2.1.6). Catalysed by pyruvate dehydrogenase E1 component: THTE_3014; acetolactate synthase I/II/III large subunit: THTE_1918; acetolactate synthase I/III small subunit: THTE_0295.
2) 2-(alpha-Hydroxyethyl)thiamine diphosphate + Enzyme N6-(lipoyl)lysine <=> [Dihydrolipoyllysine-residue acetyltransferase] S-acetyldihydrolipoyllysine + Thiamin diphosphate (R03270, EC 1.2.4.1). Catalysed by pyruvate dehydrogenase E1 component: THTE_3014.
3) [Dihydrolipoyllysine-residue acetyltransferase] S-acetyldihydrolipoyllysine => Acetyl-CoA + Enzyme N6-(dihydrolipoyl)lysine. Acetyl-CoA + Enzyme N6-(dihydrolipoyl)lysine <=> CoA + [Dihydrolipoyllysine-residue acetyltransferase] S-acetyldihydrolipoyllysine (R02569, EC 2.3.1.12). Catalysed by pyruvate dehydrogenase E2 component (dihydrolipoyllysine-residue acetyltransferase): THTE_2674.
  Alternative to steps 1-3: Pyruvate <=> Acetyl-CoA. Pyruvate + CoA + NAD+ <=> Acetyl-CoA + CO2 + NADH + H+ (R00209, EC 1.2.1.104). Catalysed by pyruvate dehydrogenase E1 component: THTE_3014; dihydrolipoyl dehydrogenase: THTE_2676; pyruvate dehydrogenase E2 component (dihydrolipoyllysine-residue acetyltransferase): THTE_2674. Alternatively: 2 Reduced ferredoxin + Acetyl-CoA + CO2 + 2 H+ <=> 2 Oxidized ferredoxin + Pyruvate + CoA (R01196, EC 1.2.7.1, 1.2.7.11). Catalysed by 2-oxoglutarate/2-oxoacid ferredoxin oxidoreductase subunit alpha: THTE_0056; 2-oxoglutarate/2-oxoacid ferredoxin oxidoreductase subunit beta: THTE_0055; pyruvate-ferredoxin/flavodoxin oxidoreductase: THTE_4058. Alternatively: Pyruvate + CoA + Oxidized flavodoxin <=> Acetyl-CoA + CO2 + Reduced flavodoxin (R10866, EC 1.2.8.1). Catalysed by pyruvate-ferredoxin/flavodoxin oxidoreductase: THTE_4058.
4) Enzyme N6-(dihydrolipoyl)lysine <=> Enzyme N6-(lipoyl)lysine. Reaction R07618 (THTE_2676), as in step 6 of module M00009.

dTDP-L-Rha biosynthesis, Glc-1P => dTDP-L-Rha (module M00793, complete in this genome)
1) D-Glucose 1-phosphate <=> dTDP-glucose. dTTP + D-Glucose 1-phosphate <=> Diphosphate + dTDP-glucose (R02328, EC 2.7.7.24). Catalysed by glucose-1-phosphate thymidylyltransferase: THTE_2683, THTE_3010.
2) dTDP-glucose <=> dTDP-4-oxo-6-deoxy-D-glucose. dTDP-glucose <=> dTDP-4-oxo-6-deoxy-D-glucose + H2O (R06513, EC 4.2.1.46). Catalysed by dTDP-glucose 4,6-dehydratase: THTE_3009.
3) dTDP-4-oxo-6-deoxy-D-glucose <=> dTDP-4-dehydro-beta-L-rhamnose (R06514, EC 5.1.3.13). Catalysed by dTDP-4-dehydrorhamnose 3,5-epimerase: THTE_2558.
4) dTDP-4-dehydro-beta-L-rhamnose <=> dTDP-L-rhamnose. dTDP-L-rhamnose + NADP+ <=> dTDP-4-dehydro-beta-L-rhamnose + NADPH + H+ (R02777, EC 1.1.1.133). Catalysed by dTDP-4-dehydrorhamnose reductase: THTE_1648.

Glycogen biosynthesis, glucose-1P => glycogen/starch (module M00854, complete in this genome)
1) D-Glucose 1-phosphate <=> UDP-glucose. UTP + D-Glucose 1-phosphate <=> Diphosphate + UDP-glucose (R00289, EC 2.7.7.9). Catalysed by UTP--glucose-1-phosphate uridylyltransferase: THTE_1815.
2) UDP-glucose <=> Amylose. Reaction R00292. No gene is listed for this step.
3) From the substrate of step 1: D-Glucose 1-phosphate <=> ADP-glucose. ATP + D-Glucose 1-phosphate <=> Diphosphate + ADP-glucose (R00948, EC 2.7.7.27). Catalysed by glucose-1-phosphate adenylyltransferase: THTE_0382, THTE_1294.
4) ADP-glucose <=> Amylose. ADP-glucose + Amylose <=> ADP + Amylose (R02421, EC 2.4.1.21). Catalysed by starch synthase: THTE_3803.
5) Amylose <=> Starch (R02110, EC 2.4.1.18). Catalysed by 1,4-alpha-glucan branching enzyme: THTE_3153.

dTDP-D-Fuc4NAc biosynthesis, Glc-1P => dTDP-D-Fuc4NAc (module M01025, complete in this genome)
1) D-Glucose 1-phosphate <=> dTDP-glucose. Reaction R02328 (THTE_2683, THTE_3010), as in step 1 of module M00793.
2) dTDP-glucose <=> dTDP-4-oxo-6-deoxy-D-glucose. Reaction R06513 (THTE_3009), as in step 2 of module M00793.
3) dTDP-4-oxo-6-deoxy-D-glucose <=> dTDP-4-amino-4,6-dideoxy-D-galactose. dTDP-4-amino-4,6-dideoxy-D-galactose + 2-Oxoglutarate <=> dTDP-4-oxo-6-deoxy-D-glucose + L-Glutamate (R04438, EC 2.6.1.59). Catalysed by dTDP-4-amino-4,6-dideoxygalactose transaminase: THTE_2348.
4) dTDP-4-amino-4,6-dideoxy-D-galactose <=> dTDP-4-acetamido-4,6-dideoxy-alpha-D-galactose. Acetyl-CoA + dTDP-4-amino-4,6-dideoxy-D-galactose <=> CoA + dTDP-4-acetamido-4,6-dideoxy-alpha-D-galactose (R10142, EC 2.3.1.210). Catalysed by dTDP-4-amino-4,6-dideoxy-D-galactose acyltransferase: THTE_2347.

Proline biosynthesis, glutamate => proline (module M00015, complete in this genome)
1) L-Glutamate <=> L-Glutamyl 5-phosphate. ATP + L-Glutamate <=> ADP + L-Glutamyl 5-phosphate (R00239, EC 2.7.2.11). Catalysed by glutamate 5-kinase: THTE_0096.
2) L-Glutamyl 5-phosphate <=> L-Glutamate 5-semialdehyde. L-Glutamate 5-semialdehyde + Orthophosphate + NADP+ <=> L-Glutamyl 5-phosphate + NADPH + H+ (R03313, EC 1.2.1.41). Catalysed by glutamate-5-semialdehyde dehydrogenase: THTE_0183.
3) L-Glutamate 5-semialdehyde <=> (S)-1-Pyrroline-5-carboxylate. L-Glutamate 5-semialdehyde <=> (S)-1-Pyrroline-5-carboxylate + H2O (R03314). Non-enzymatic.
4) (S)-1-Pyrroline-5-carboxylate <=> L-Proline. L-Proline + NADP+ <=> (S)-1-Pyrroline-5-carboxylate + NADPH + H+ (R01251, EC 1.5.1.2). Catalysed by pyrroline-5-carboxylate reductase: THTE_2100, THTE_2150.

Arginine biosynthesis, ornithine => arginine (module M00844, complete in this genome)
1) Carbamoyl phosphate + L-Ornithine <=> L-Citrulline. Carbamoyl phosphate + L-Ornithine <=> Orthophosphate + L-Citrulline (R01398, EC 2.1.3.3). Catalysed by ornithine carbamoyltransferase: THTE_0906.
2) L-Citrulline + L-Aspartate <=> N-(L-Arginino)succinate. ATP + L-Citrulline + L-Aspartate <=> AMP + Diphosphate + N-(L-Arginino)succinate (R01954, EC 6.3.4.5). Catalysed by argininosuccinate synthase: THTE_2541.
3) N-(L-Arginino)succinate <=> L-Arginine + Fumarate. N-(L-Arginino)succinate <=> Fumarate + L-Arginine (R01086, EC 4.3.2.1). Catalysed by argininosuccinate lyase: THTE_1299.

GDP-Man biosynthesis, Fru-6P => GDP-Man (module M01000, complete in this genome)
1) D-Fructose 6-phosphate <=> D-Mannose 6-phosphate. D-Mannose 6-phosphate <=> D-Fructose 6-phosphate (R00772, EC 5.3.1.8). Catalysed by mannose-6-phosphate isomerase: THTE_1892.
2) D-Mannose 6-phosphate <=> D-Mannose 1-phosphate (R01818, EC 5.4.2.8). Catalysed by phosphomannomutase: THTE_3828.
3) D-Mannose 1-phosphate <=> GDP-mannose. GTP + D-Mannose 1-phosphate <=> Diphosphate + GDP-mannose (R00885, EC 2.7.7.13). Catalysed by mannose-1-phosphate guanylyltransferase: THTE_4176.

GDP-D-Rha biosynthesis, GDP-Man => GDP-D-Rha (module M01018, complete in this genome)
1) GDP-mannose <=> GDP-4-dehydro-6-deoxy-D-mannose. GDP-mannose <=> GDP-4-dehydro-6-deoxy-D-mannose + H2O (R00888, EC 4.2.1.47). Catalysed by GDPmannose 4,6-dehydratase: THTE_4382.
2) GDP-4-dehydro-6-deoxy-D-mannose <=> GDP-6-deoxy-D-mannose. GDP-6-deoxy-D-mannose + NAD+ <=> GDP-4-dehydro-6-deoxy-D-mannose + NADH + H+ (R03397, EC 1.1.1.281). Catalysed by GDP-4-dehydro-6-deoxy-D-mannose reductase: THTE_3576. Alternatively: GDP-6-deoxy-D-mannose + NADP+ <=> GDP-4-dehydro-6-deoxy-D-mannose + NADPH + H+ (R03399, EC 1.1.1.281). Catalysed by GDP-4-dehydro-6-deoxy-D-mannose reductase: THTE_3576.

Cysteine biosynthesis, serine => cysteine (module M00021, complete in this genome)
1) L-Serine <=> O-Acetyl-L-serine. L-Serine + Acetyl-CoA <=> O-Acetyl-L-serine + CoA (R00586, EC 2.3.1.30). Catalysed by serine O-acetyltransferase: THTE_1152.
2) O-Acetyl-L-serine + Hydrogen sulfide <=> L-Cysteine. O-Acetyl-L-serine + Hydrogen sulfide <=> L-Cysteine + Acetate (R00897, EC 2.5.1.47). Catalysed by cysteine synthase: THTE_3964.

Phosphate acetyltransferase-acetate kinase pathway, acetyl-CoA => acetate (module M00579, complete in this genome)
1) Acetyl-CoA <=> Acetyl phosphate. Acetyl-CoA + Orthophosphate <=> CoA + Acetyl phosphate (R00230, EC 2.3.1.8). Catalysed by putative phosphotransacetylase: THTE_1315.
2) Acetyl phosphate <=> Acetate. ATP + Acetate <=> ADP + Acetyl phosphate (R00315, EC 2.7.2.1). Catalysed by acetate kinase: THTE_1319, THTE_2274.

UDP-GlcA/GalA biosynthesis, UDP-Glc => UDP-GlcA => UDP-GalA (module M00999, complete in this genome)
1) UDP-glucose <=> UDP-glucuronate. UDP-glucose + H2O + 2 NAD+ <=> UDP-glucuronate + 2 NADH + 2 H+ (R00286, EC 1.1.1.22). Catalysed by UDPglucose 6-dehydrogenase: THTE_3284.
2) UDP-glucuronate <=> UDP-D-galacturonate (R01385, EC 5.1.3.6). Catalysed by UDP-glucuronate 4-epimerase: THTE_1361.

Pentose phosphate pathway (Pentose phosphate cycle) (module M00004, partly present)
1) beta-D-Glucose 6-phosphate <=> D-Glucono-1,5-lactone 6-phosphate. Reaction R02736 (THTE_1713), as in step 1 of module M00006. Alternatively: Reaction R10907 (THTE_1713), as in step 1 of module M00006.
2) D-Glucono-1,5-lactone 6-phosphate <=> 6-Phospho-D-gluconate. Reaction R02035 (THTE_4372), as in step 2 of module M00006.
3) 6-Phospho-D-gluconate <=> D-Ribulose 5-phosphate. Reaction R01528 (THTE_2631), as in step 3 of module M00006. Alternatively: Reaction R10221 (THTE_2631), as in step 3 of module M00006.
4) D-Ribulose 5-phosphate <=> D-Xylulose 5-phosphate (R01529, EC 5.1.3.1). Catalysed by ribulose-phosphate 3-epimerase: THTE_0930.
5) From the product of step 3: D-Ribulose 5-phosphate <=> D-Ribose 5-phosphate. D-Ribose 5-phosphate <=> D-Ribulose 5-phosphate (R01056, EC 5.3.1.6). Catalysed by ribose 5-phosphate isomerase B: THTE_1333, THTE_4377.
6) D-Ribose 5-phosphate + D-Xylulose 5-phosphate <=> Sedoheptulose 7-phosphate + D-Glyceraldehyde 3-phosphate. Sedoheptulose 7-phosphate + D-Glyceraldehyde 3-phosphate <=> D-Ribose 5-phosphate + D-Xylulose 5-phosphate (R01641, EC 2.2.1.1). Catalysed by transketolase: THTE_0645.
7) Sedoheptulose 7-phosphate + D-Glyceraldehyde 3-phosphate <=> D-Erythrose 4-phosphate + D-Fructose 6-phosphate. Reaction R08575. No gene is listed for this step.
8) D-Erythrose 4-phosphate + D-Xylulose 5-phosphate <=> D-Fructose 6-phosphate + D-Glyceraldehyde 3-phosphate. D-Fructose 6-phosphate + D-Glyceraldehyde 3-phosphate <=> D-Erythrose 4-phosphate + D-Xylulose 5-phosphate (R01067, EC 2.2.1.1). Catalysed by transketolase: THTE_0645.
9) D-Fructose 6-phosphate <=> alpha-D-Glucose 6-phosphate. Reaction R13199 (THTE_1855), as in step 2 of module M00001.
10) alpha-D-Glucose 6-phosphate <=> beta-D-Glucose 6-phosphate (R02739, EC 5.3.1.9). Catalysed by glucose-6-phosphate isomerase: THTE_1855.

Tetrahydrofolate biosynthesis, GTP => THF (module M00126, partly present)
1) GTP <=> Formamidopyrimidine nucleoside triphosphate. Reaction R00428 (THTE_2018), as in step 1 of module M00988.
2) Formamidopyrimidine nucleoside triphosphate <=> 2,5-Diaminopyrimidine nucleoside triphosphate. Reaction R05046 (THTE_2018), as in step 2 of module M00988.
3) 2,5-Diaminopyrimidine nucleoside triphosphate <=> 2,5-Diamino-6-(5'-triphosphoryl-3',4'-trihydroxy-2'-oxopentyl)-amino-4-oxopyrimidine. Reaction R05048 (THTE_2018), as in step 3 of module M00988.
4) 2,5-Diamino-6-(5'-triphosphoryl-3',4'-trihydroxy-2'-oxopentyl)-amino-4-oxopyrimidine <=> 7,8-Dihydroneopterin 3'-triphosphate. Reaction R04639 (THTE_2018), as in step 4 of module M00988.
5) 7,8-Dihydroneopterin 3'-triphosphate <=> Dihydroneopterin phosphate. Reaction R04638. No gene is listed for this step.
6) Dihydroneopterin phosphate <=> 7,8-Dihydroneopterin. Reaction R04621. No gene is listed for this step.
  Alternative to steps 5-6: 7,8-Dihydroneopterin 3'-triphosphate <=> 7,8-Dihydroneopterin. 7,8-Dihydroneopterin 3'-triphosphate + 3 H2O <=> 7,8-Dihydroneopterin + 3 Orthophosphate (R04620, EC 3.1.3.1). Catalysed by alkaline phosphatase: THTE_0405; alkaline phosphatase D: THTE_1489.
7) 7,8-Dihydroneopterin <=> 6-(Hydroxymethyl)-7,8-dihydropterin. 7,8-Dihydroneopterin <=> Glycolaldehyde + 6-(Hydroxymethyl)-7,8-dihydropterin (R03504, EC 4.1.2.25). Catalysed by dihydroneopterin aldolase / 2-amino-4-hydroxy-6-hydroxymethyldihydropteridine diphosphokinase: THTE_4191.
8) 6-(Hydroxymethyl)-7,8-dihydropterin <=> 6-Hydroxymethyl-7,8-dihydropterin diphosphate. ATP + 6-(Hydroxymethyl)-7,8-dihydropterin <=> AMP + 6-Hydroxymethyl-7,8-dihydropterin diphosphate (R03503, EC 2.7.6.3). Catalysed by dihydroneopterin aldolase / 2-amino-4-hydroxy-6-hydroxymethyldihydropteridine diphosphokinase: THTE_4191.
9) From the product of step 7: 6-(Hydroxymethyl)-7,8-dihydropterin <=> Dihydropteroate. 6-(Hydroxymethyl)-7,8-dihydropterin + 4-Aminobenzoate <=> Dihydropteroate + H2O (R03066, EC 2.5.1.15). Catalysed by dihydropteroate synthase: THTE_0266.
10) From the product of step 8: 6-Hydroxymethyl-7,8-dihydropterin diphosphate <=> Dihydropteroate. 6-Hydroxymethyl-7,8-dihydropterin diphosphate + 4-Aminobenzoate <=> Diphosphate + Dihydropteroate (R03067, EC 2.5.1.15). Catalysed by dihydropteroate synthase: THTE_0266.
11) Dihydropteroate <=> Dihydrofolate. ATP + Dihydropteroate + L-Glutamate <=> ADP + Orthophosphate + Dihydrofolate (R02237, EC 6.3.2.12, 6.3.2.17). Catalysed by dihydrofolate synthase / folylpolyglutamate synthase: THTE_0228.
12) Dihydrofolate <=> Tetrahydrofolate. Reaction R00936 or R00939. No gene is listed for this step.

De novo purine biosynthesis, PRPP + glutamine => IMP (module M00048, partly present)
1) 5-Phospho-alpha-D-ribose 1-diphosphate + L-Glutamine <=> 5-Phosphoribosylamine. 5-Phosphoribosylamine + Diphosphate + L-Glutamate <=> L-Glutamine + 5-Phospho-alpha-D-ribose 1-diphosphate + H2O (R01072, EC 2.4.2.14). Catalysed by amidophosphoribosyltransferase: THTE_0932.
2) 5-Phosphoribosylamine <=> 5'-Phosphoribosylglycinamide. ATP + 5-Phosphoribosylamine + Glycine <=> ADP + Orthophosphate + 5'-Phosphoribosylglycinamide (R04144, EC 6.3.4.13). Catalysed by phosphoribosylamine---glycine ligase: THTE_1159.
3) 5'-Phosphoribosylglycinamide <=> 5'-Phosphoribosyl-N-formylglycinamide. 10-Formyltetrahydrofolate + 5'-Phosphoribosylglycinamide <=> Tetrahydrofolate + 5'-Phosphoribosyl-N-formylglycinamide (R04325, EC 2.1.2.2). Catalysed by phosphoribosylglycinamide formyltransferase 1: THTE_1798, THTE_3972.
4) 5'-Phosphoribosyl-N-formylglycinamide <=> 2-(Formamido)-N1-(5'-phosphoribosyl)acetamidine. ATP + 5'-Phosphoribosyl-N-formylglycinamide + L-Glutamine + H2O <=> ADP + Orthophosphate + 2-(Formamido)-N1-(5'-phosphoribosyl)acetamidine + L-Glutamate (R04463, EC 6.3.5.3). Catalysed by phosphoribosylformylglycinamidine synthase subunit PurQ / glutaminase: THTE_0188; phosphoribosylformylglycinamidine synthase subunit PurSL: THTE_0187.
5) 2-(Formamido)-N1-(5'-phosphoribosyl)acetamidine <=> Aminoimidazole ribotide. ATP + 2-(Formamido)-N1-(5'-phosphoribosyl)acetamidine <=> ADP + Orthophosphate + Aminoimidazole ribotide (R04208, EC 6.3.3.1). Catalysed by phosphoribosylformylglycinamidine cyclo-ligase: THTE_2949.
6) Aminoimidazole ribotide <=> 5-Carboxyamino-1-(5-phospho-D-ribosyl)imidazole. Reaction R07404. No gene is listed for this step.
7) 5-Carboxyamino-1-(5-phospho-D-ribosyl)imidazole <=> 1-(5-Phospho-D-ribosyl)-5-amino-4-imidazolecarboxylate (R07405, EC 5.4.99.18). Catalysed by 5-(carboxyamino)imidazole ribonucleotide mutase: THTE_2141.
8) 1-(5-Phospho-D-ribosyl)-5-amino-4-imidazolecarboxylate <=> 1-(5'-Phosphoribosyl)-5-amino-4-(N-succinocarboxamide)-imidazole. ATP + 1-(5-Phospho-D-ribosyl)-5-amino-4-imidazolecarboxylate + L-Aspartate <=> ADP + Orthophosphate + 1-(5'-Phosphoribosyl)-5-amino-4-(N-succinocarboxamide)-imidazole (R04591, EC 6.3.2.6). Catalysed by phosphoribosylaminoimidazole-succinocarboxamide synthase: THTE_3719.
9) 1-(5'-Phosphoribosyl)-5-amino-4-(N-succinocarboxamide)-imidazole <=> 1-(5'-Phosphoribosyl)-5-amino-4-imidazolecarboxamide. 1-(5'-Phosphoribosyl)-5-amino-4-(N-succinocarboxamide)-imidazole <=> Fumarate + 1-(5'-Phosphoribosyl)-5-amino-4-imidazolecarboxamide (R04559, EC 4.3.2.2). Catalysed by adenylosuccinate lyase: THTE_1692.
